One subsystem of Pre-synaptic neuron GSMM (SchroederLabWSU/ecMMU1868-TPS), a genome-scale metabolic model of Mus musculus: 2837 reactions and 84 genes (part 15 of 22).

1985. Acetyl Coenzyme A C-Acyltransferase
   3-Oxooleoyl Coenzyme A [mitochondrion] + Coenzyme A [mitochondrion] + 0.00405221 prot_Q8BMS1 [cytoplasm] -> 7Z-Hexadecenoyl Coenzyme A [mitochondrion] + Acetyl Coenzyme A [mitochondrion]
   Genes: Hadha

1986. Medium-Chain Acyl Coenzyme A Dehydrogenase
   7Z-Hexadecenoyl Coenzyme A [mitochondrion] + Flavin Adenine Dinucleotide Oxidized [mitochondrion] + 101.989 prot_B1AR28 [cytoplasm] -> Trans,Cis-Hexadeca-2,7-Dienoyl Coenzyme A [mitochondrion] + Flavin Adenine Dinucleotide Reduced [mitochondrion]
   Genes: Acadvl

1987. Enoyl Coenzyme A Hydratase
   Trans,Cis-Hexadeca-2,7-Dienoyl Coenzyme A [mitochondrion] + Water [mitochondrion] + 0.00405221 prot_Q8BMS1 [cytoplasm] -> (S)-3-Hydroxy-7-Hexadecenoyl Coenzyme A [mitochondrion]
   Genes: Hadha

1988. 3-Hydroxyacyl Coenzyme A Dehydrogenase
   (S)-3-Hydroxy-7-Hexadecenoyl Coenzyme A [mitochondrion] + Nicotinamide Adenine Dinucleotide [mitochondrion] + 1.87659 prot_A2AFQ2 [cytoplasm] -> 3-Oxo-7-Hexadecenoyl Coenzyme A [mitochondrion] + Proton [mitochondrion] + Nicotinamide Adenine Dinucleotide - Reduced [mitochondrion]
   Genes: Hsd17b10

1989. Acetyl Coenzyme A C-Acyltransferase
   3-Oxo-7-Hexadecenoyl Coenzyme A [mitochondrion] + Coenzyme A [mitochondrion] + 0.00405221 prot_Q8BMS1 [cytoplasm] -> 5Z-Tetradecenoyl Coenzyme A [mitochondrion] + Acetyl Coenzyme A [mitochondrion]
   Genes: Hadha

1990. Medium-Chain Acyl Coenzyme A Dehydrogenase
   5Z-Tetradecenoyl Coenzyme A [mitochondrion] + Flavin Adenine Dinucleotide Oxidized [mitochondrion] + 101.989 prot_B1AR28 [cytoplasm] -> Trans,Cis-Myristo-2,5-Dienoyl Coenzyme A [mitochondrion] + Flavin Adenine Dinucleotide Reduced [mitochondrion]
   Genes: Acadvl

1991. Enoyl Coenzyme A Hydratase
   Trans,Cis-Myristo-2,5-Dienoyl Coenzyme A [mitochondrion] + Water [mitochondrion] + 0.00405221 prot_Q8BMS1 [cytoplasm] -> Cis-(3S)-Hydroxytetradec-5-Enoyl Coenzyme A [mitochondrion]
   Genes: Hadha

1992. 3-Hydroxyacyl Coenzyme A Dehydrogenase
   Cis-(3S)-Hydroxytetradec-5-Enoyl Coenzyme A [mitochondrion] + Nicotinamide Adenine Dinucleotide [mitochondrion] + 1.87659 prot_A2AFQ2 [cytoplasm] -> 3-Oxomyrist-5-Enoyl Coenzyme A [mitochondrion] + Proton [mitochondrion] + Nicotinamide Adenine Dinucleotide - Reduced [mitochondrion]
   Genes: Hsd17b10

1993. Acetyl Coenzyme A C-Acyltransferase
   3-Oxomyrist-5-Enoyl Coenzyme A [mitochondrion] + Coenzyme A [mitochondrion] + 0.00405221 prot_Q8BMS1 [cytoplasm] -> Acetyl Coenzyme A [mitochondrion] + Cis-Dodec-3-Enoyl Coenzyme A [mitochondrion]
   Genes: Hadha

1994. Acetyl Coenzyme A C-Acyltransferase
   3-Oxomyrist-5-Enoyl Coenzyme A [mitochondrion] + Coenzyme A [mitochondrion] + 0.673437 prot_A0A0G2JER1 [cytoplasm] -> Acetyl Coenzyme A [mitochondrion] + Cis-Dodec-3-Enoyl Coenzyme A [mitochondrion]
   Genes: Hadhb

1995. Acetyl Coenzyme A C-Acyltransferase
   3-Oxomyrist-5-Enoyl Coenzyme A [mitochondrion] + Coenzyme A [mitochondrion] + 1.53423 prot_Q3UKH3 [cytoplasm] -> Acetyl Coenzyme A [mitochondrion] + Cis-Dodec-3-Enoyl Coenzyme A [mitochondrion]
   Genes: Acaa2

1996. 3-Hydroxyacyl Coenzyme A Dehydrogenase
   Cis-(3S)-Hydroxytetradec-5-Enoyl Coenzyme A [mitochondrion] + Nicotinamide Adenine Dinucleotide [mitochondrion] + 0.00405221 prot_Q8BMS1 [cytoplasm] -> 3-Oxomyrist-5-Enoyl Coenzyme A [mitochondrion] + Proton [mitochondrion] + Nicotinamide Adenine Dinucleotide - Reduced [mitochondrion]
   Genes: Hadha

1997. 3-Hydroxyacyl Coenzyme A Dehydrogenase
   Cis-(3S)-Hydroxytetradec-5-Enoyl Coenzyme A [mitochondrion] + Nicotinamide Adenine Dinucleotide [mitochondrion] + 0.00526876 prot_Q61425 [cytoplasm] -> 3-Oxomyrist-5-Enoyl Coenzyme A [mitochondrion] + Proton [mitochondrion] + Nicotinamide Adenine Dinucleotide - Reduced [mitochondrion]
   Genes: Hadh

1998. Enoyl Coenzyme A Hydratase
   Trans,Cis-Myristo-2,5-Dienoyl Coenzyme A [mitochondrion] + Water [mitochondrion] + 0.00154275 prot_Q8BH95 [cytoplasm] -> Cis-(3S)-Hydroxytetradec-5-Enoyl Coenzyme A [mitochondrion]
   Genes: Echs1

1999. Medium-Chain Acyl Coenzyme A Dehydrogenase
   5Z-Tetradecenoyl Coenzyme A [mitochondrion] + Flavin Adenine Dinucleotide Oxidized [mitochondrion] + 71.26 prot_A0A0R4J083 [cytoplasm] -> Trans,Cis-Myristo-2,5-Dienoyl Coenzyme A [mitochondrion] + Flavin Adenine Dinucleotide Reduced [mitochondrion]
   Genes: Acadl

2000. Medium-Chain Acyl Coenzyme A Dehydrogenase
   5Z-Tetradecenoyl Coenzyme A [mitochondrion] + Flavin Adenine Dinucleotide Oxidized [mitochondrion] + 28.9744 prot_Q8BJT5 [cytoplasm] -> Trans,Cis-Myristo-2,5-Dienoyl Coenzyme A [mitochondrion] + Flavin Adenine Dinucleotide Reduced [mitochondrion]
   Genes: Acadm

2001. Medium-Chain Acyl Coenzyme A Dehydrogenase
   5Z-Tetradecenoyl Coenzyme A [mitochondrion] + Flavin Adenine Dinucleotide Oxidized [mitochondrion] + 13.5164 prot_Q8BTY0 [cytoplasm] -> Trans,Cis-Myristo-2,5-Dienoyl Coenzyme A [mitochondrion] + Flavin Adenine Dinucleotide Reduced [mitochondrion]
   Genes: Acad9

2002. Acetyl Coenzyme A C-Acyltransferase
   3-Oxo-7-Hexadecenoyl Coenzyme A [mitochondrion] + Coenzyme A [mitochondrion] + 0.673437 prot_A0A0G2JER1 [cytoplasm] -> 5Z-Tetradecenoyl Coenzyme A [mitochondrion] + Acetyl Coenzyme A [mitochondrion]
   Genes: Hadhb

2003. Acetyl Coenzyme A C-Acyltransferase
   3-Oxo-7-Hexadecenoyl Coenzyme A [mitochondrion] + Coenzyme A [mitochondrion] + 1.53423 prot_Q3UKH3 [cytoplasm] -> 5Z-Tetradecenoyl Coenzyme A [mitochondrion] + Acetyl Coenzyme A [mitochondrion]
   Genes: Acaa2

2004. 3-Hydroxyacyl Coenzyme A Dehydrogenase
   (S)-3-Hydroxy-7-Hexadecenoyl Coenzyme A [mitochondrion] + Nicotinamide Adenine Dinucleotide [mitochondrion] + 0.00405221 prot_Q8BMS1 [cytoplasm] -> 3-Oxo-7-Hexadecenoyl Coenzyme A [mitochondrion] + Proton [mitochondrion] + Nicotinamide Adenine Dinucleotide - Reduced [mitochondrion]
   Genes: Hadha

2005. 3-Hydroxyacyl Coenzyme A Dehydrogenase
   (S)-3-Hydroxy-7-Hexadecenoyl Coenzyme A [mitochondrion] + Nicotinamide Adenine Dinucleotide [mitochondrion] + 0.00526876 prot_Q61425 [cytoplasm] -> 3-Oxo-7-Hexadecenoyl Coenzyme A [mitochondrion] + Proton [mitochondrion] + Nicotinamide Adenine Dinucleotide - Reduced [mitochondrion]
   Genes: Hadh

2006. Enoyl Coenzyme A Hydratase
   Trans,Cis-Hexadeca-2,7-Dienoyl Coenzyme A [mitochondrion] + Water [mitochondrion] + 0.00154275 prot_Q8BH95 [cytoplasm] -> (S)-3-Hydroxy-7-Hexadecenoyl Coenzyme A [mitochondrion]
   Genes: Echs1

2007. Medium-Chain Acyl Coenzyme A Dehydrogenase
   7Z-Hexadecenoyl Coenzyme A [mitochondrion] + Flavin Adenine Dinucleotide Oxidized [mitochondrion] + 71.26 prot_A0A0R4J083 [cytoplasm] -> Trans,Cis-Hexadeca-2,7-Dienoyl Coenzyme A [mitochondrion] + Flavin Adenine Dinucleotide Reduced [mitochondrion]
   Genes: Acadl

2008. Medium-Chain Acyl Coenzyme A Dehydrogenase
   7Z-Hexadecenoyl Coenzyme A [mitochondrion] + Flavin Adenine Dinucleotide Oxidized [mitochondrion] + 28.9744 prot_Q8BJT5 [cytoplasm] -> Trans,Cis-Hexadeca-2,7-Dienoyl Coenzyme A [mitochondrion] + Flavin Adenine Dinucleotide Reduced [mitochondrion]
   Genes: Acadm

2009. Medium-Chain Acyl Coenzyme A Dehydrogenase
   7Z-Hexadecenoyl Coenzyme A [mitochondrion] + Flavin Adenine Dinucleotide Oxidized [mitochondrion] + 13.5164 prot_Q8BTY0 [cytoplasm] -> Trans,Cis-Hexadeca-2,7-Dienoyl Coenzyme A [mitochondrion] + Flavin Adenine Dinucleotide Reduced [mitochondrion]
   Genes: Acad9

2010. Acetyl Coenzyme A C-Acyltransferase
   3-Oxooleoyl Coenzyme A [mitochondrion] + Coenzyme A [mitochondrion] + 0.673437 prot_A0A0G2JER1 [cytoplasm] -> 7Z-Hexadecenoyl Coenzyme A [mitochondrion] + Acetyl Coenzyme A [mitochondrion]
   Genes: Hadhb

2011. Acetyl Coenzyme A C-Acyltransferase
   3-Oxooleoyl Coenzyme A [mitochondrion] + Coenzyme A [mitochondrion] + 1.53423 prot_Q3UKH3 [cytoplasm] -> 7Z-Hexadecenoyl Coenzyme A [mitochondrion] + Acetyl Coenzyme A [mitochondrion]
   Genes: Acaa2

2012. Long-Chain-Acyl Coenzyme A Dehydrogenase
   3-Oxooleoyl Coenzyme A [mitochondrion] + Coenzyme A [mitochondrion] + 0.16432 prot_A0A0G2JER1 [cytoplasm] + 1.53423 prot_Q3UKH3 [cytoplasm] -> Acetyl Coenzyme A [mitochondrion] + Palmitoleyl Coenzyme A [mitochondrion]
   Genes: Acaa2 and Hadhb

2013. Long-Chain-Acyl Coenzyme A Dehydrogenase
   3-Oxooleoyl Coenzyme A [mitochondrion] + Coenzyme A [mitochondrion] + 0.00138272 prot_A0A0G2JER1 [cytoplasm] + 0.0135787 prot_Q8VCH0 [cytoplasm] -> Acetyl Coenzyme A [mitochondrion] + Palmitoleyl Coenzyme A [mitochondrion]
   Genes: Hadhb and Acaa1b

2014. Long-Chain-Acyl Coenzyme A Dehydrogenase
   (S)-3-Hydroxyoleyleoyl Coenzyme A [mitochondrion] + Nicotinamide Adenine Dinucleotide [mitochondrion] + 0.012151 prot_P51660 [cytoplasm] + 0.00526876 prot_Q61425 [cytoplasm] + 0.00489987 prot_Q9R0Z4 [cytoplasm] -> 3-Oxooleoyl Coenzyme A [mitochondrion] + Proton [mitochondrion] + Nicotinamide Adenine Dinucleotide - Reduced [mitochondrion]
   Genes: Hadh and Ehhadh and Hsd17b4

2015. Beta oxidation of long chain fatty acid
   Coenzyme A [mitochondrion] + 4,8 Dimethylnonanoyl Coenzyme A [mitochondrion] + Water [mitochondrion] + Nicotinamide Adenine Dinucleotide [mitochondrion] + 47.3706 prot_Q8BJT5 [cytoplasm] -> Acetyl Coenzyme A [mitochondrion] + 2,6 Dimethylheptanoyl Coenzyme A [mitochondrion] + Proton [mitochondrion] + Nicotinamide Adenine Dinucleotide - Reduced [mitochondrion]
   Genes: Acadm

2016. Medium-Chain Acyl Coenzyme A Dehydrogenase
   4,8 Dimethylnonanoyl Coenzyme A [mitochondrion] + Flavin Adenine Dinucleotide Oxidized [mitochondrion] + 71.26 prot_A0A0R4J083 [cytoplasm] -> 4(R),8-Dimethyl-Trans-2-Nonenoyl Coenzyme A [mitochondrion] + Flavin Adenine Dinucleotide Reduced [mitochondrion] + 2 Hydrogen atom [mitochondrion]
   Genes: Acadl

2017. Enoyl Coenzyme A Hydratase
   4(R),8-Dimethyl-Trans-2-Nonenoyl Coenzyme A [mitochondrion] + Water [mitochondrion] + 0.00154275 prot_Q8BH95 [cytoplasm] -> 3(S)-Hydroxy-4(R),8-Dimethyl-Nonanoyl Coenzyme A [mitochondrion]
   Genes: Echs1

2018. Enoyl Coenzyme A Hydratase (reversible)
   3(S)-Hydroxy-4(R),8-Dimethyl-Nonanoyl Coenzyme A [mitochondrion] + 0.00154275 prot_Q8BH95 [cytoplasm] -> 4(R),8-Dimethyl-Trans-2-Nonenoyl Coenzyme A [mitochondrion] + Water [mitochondrion]
   Genes: Echs1

2019. Enoyl Coenzyme A Hydratase
   4(R),8-Dimethyl-Trans-2-Nonenoyl Coenzyme A [mitochondrion] + Water [mitochondrion] + 0.00405221 prot_Q8BMS1 [cytoplasm] -> 3(S)-Hydroxy-4(R),8-Dimethyl-Nonanoyl Coenzyme A [mitochondrion]
   Genes: Hadha

2020. Enoyl Coenzyme A Hydratase (reversible)
   3(S)-Hydroxy-4(R),8-Dimethyl-Nonanoyl Coenzyme A [mitochondrion] + 0.00405221 prot_Q8BMS1 [cytoplasm] -> 4(R),8-Dimethyl-Trans-2-Nonenoyl Coenzyme A [mitochondrion] + Water [mitochondrion]
   Genes: Hadha

2021. Enoyl Coenzyme A Hydratase
   4(R),8-Dimethyl-Trans-2-Nonenoyl Coenzyme A [mitochondrion] + Water [mitochondrion] + 0.00157104 prot_Q9R0Z4 [cytoplasm] -> 3(S)-Hydroxy-4(R),8-Dimethyl-Nonanoyl Coenzyme A [mitochondrion]
   Genes: Ehhadh

2022. Enoyl Coenzyme A Hydratase (reversible)
   3(S)-Hydroxy-4(R),8-Dimethyl-Nonanoyl Coenzyme A [mitochondrion] + 0.00157104 prot_Q9R0Z4 [cytoplasm] -> 4(R),8-Dimethyl-Trans-2-Nonenoyl Coenzyme A [mitochondrion] + Water [mitochondrion]
   Genes: Ehhadh

2023. Enoyl Coenzyme A Hydratase
   4(R),8-Dimethyl-Trans-2-Nonenoyl Coenzyme A [mitochondrion] + Water [mitochondrion] + 0.000219595 prot_A0A0G2JER1 [cytoplasm] -> 3(S)-Hydroxy-4(R),8-Dimethyl-Nonanoyl Coenzyme A [mitochondrion]
   Genes: Hadhb

2024. Enoyl Coenzyme A Hydratase (reversible)
   3(S)-Hydroxy-4(R),8-Dimethyl-Nonanoyl Coenzyme A [mitochondrion] + 0.000219595 prot_A0A0G2JER1 [cytoplasm] -> 4(R),8-Dimethyl-Trans-2-Nonenoyl Coenzyme A [mitochondrion] + Water [mitochondrion]
   Genes: Hadhb

2025. Medium-Chain Acyl Coenzyme A Dehydrogenase
   4,8 Dimethylnonanoyl Coenzyme A [mitochondrion] + Flavin Adenine Dinucleotide Oxidized [mitochondrion] + 28.9744 prot_Q8BJT5 [cytoplasm] -> 4(R),8-Dimethyl-Trans-2-Nonenoyl Coenzyme A [mitochondrion] + Flavin Adenine Dinucleotide Reduced [mitochondrion] + 2 Hydrogen atom [mitochondrion]
   Genes: Acadm

2026. Beta oxidation of long chain fatty acid
   Coenzyme A [mitochondrion] + Flavin Adenine Dinucleotide Oxidized [mitochondrion] + Water [mitochondrion] + Nicotinamide Adenine Dinucleotide [mitochondrion] + 47.3706 prot_Q8BJT5 [cytoplasm] + Stearoyl Coenzyme A (N-C18:0 Coenzyme A) [mitochondrion] -> Acetyl Coenzyme A [mitochondrion] + Flavin Adenine Dinucleotide Reduced [mitochondrion] + Proton [mitochondrion] + Nicotinamide Adenine Dinucleotide - Reduced [mitochondrion] + Palmitoyl Coenzyme A (N-C16:0 Coenzyme A) [mitochondrion]
   Genes: Acadm

2027. Beta oxidation of long chain fatty acid
   Coenzyme A [mitochondrion] + Flavin Adenine Dinucleotide Oxidized [mitochondrion] + Water [mitochondrion] + Nicotinamide Adenine Dinucleotide [mitochondrion] + 516.832 prot_Q07417 [cytoplasm] + Stearoyl Coenzyme A (N-C18:0 Coenzyme A) [mitochondrion] -> Acetyl Coenzyme A [mitochondrion] + Flavin Adenine Dinucleotide Reduced [mitochondrion] + Proton [mitochondrion] + Nicotinamide Adenine Dinucleotide - Reduced [mitochondrion] + Palmitoyl Coenzyme A (N-C16:0 Coenzyme A) [mitochondrion]
   Genes: Acads

2028. Fatty Acid Beta Oxidation (C18->C18Oh), Mitochondrial
   Flavin Adenine Dinucleotide Oxidized [mitochondrion] + Water [mitochondrion] + 0.00336015 prot_B1AR28 [cytoplasm] + 0.00405221 prot_Q8BMS1 [cytoplasm] + Stearoyl Coenzyme A (N-C18:0 Coenzyme A) [mitochondrion] -> (S)-3-Hydroxyoctadecanoyl Coenzyme A [mitochondrion] + Flavin Adenine Dinucleotide Reduced [mitochondrion]
   Genes: Acadvl and Hadha

2029. Medium-Chain Acyl Coenzyme A Dehydrogenase
   Flavin Adenine Dinucleotide Oxidized [mitochondrion] + 101.989 prot_B1AR28 [cytoplasm] + Stearoyl Coenzyme A (N-C18:0 Coenzyme A) [mitochondrion] -> Flavin Adenine Dinucleotide Reduced [mitochondrion] + (2E)-Octadecenoyl Coenzyme A [mitochondrion]
   Genes: Acadvl

2030. Medium-Chain Acyl Coenzyme A Dehydrogenase
   Flavin Adenine Dinucleotide Oxidized [mitochondrion] + 71.26 prot_A0A0R4J083 [cytoplasm] + Stearoyl Coenzyme A (N-C18:0 Coenzyme A) [mitochondrion] -> Flavin Adenine Dinucleotide Reduced [mitochondrion] + (2E)-Octadecenoyl Coenzyme A [mitochondrion]
   Genes: Acadl

2031. Medium-Chain Acyl Coenzyme A Dehydrogenase
   Flavin Adenine Dinucleotide Oxidized [mitochondrion] + 28.9744 prot_Q8BJT5 [cytoplasm] + Stearoyl Coenzyme A (N-C18:0 Coenzyme A) [mitochondrion] -> Flavin Adenine Dinucleotide Reduced [mitochondrion] + (2E)-Octadecenoyl Coenzyme A [mitochondrion]
   Genes: Acadm

2032. Medium-Chain Acyl Coenzyme A Dehydrogenase
   Flavin Adenine Dinucleotide Oxidized [mitochondrion] + 13.5164 prot_Q8BTY0 [cytoplasm] + Stearoyl Coenzyme A (N-C18:0 Coenzyme A) [mitochondrion] -> Flavin Adenine Dinucleotide Reduced [mitochondrion] + (2E)-Octadecenoyl Coenzyme A [mitochondrion]
   Genes: Acad9

2033. Beta oxidation of long chain fatty acid
   Arachidoyl Coenzyme A [mitochondrion] + Coenzyme A [mitochondrion] + Flavin Adenine Dinucleotide Oxidized [mitochondrion] + Water [mitochondrion] + Nicotinamide Adenine Dinucleotide [mitochondrion] + 47.3706 prot_Q8BJT5 [cytoplasm] -> Acetyl Coenzyme A [mitochondrion] + Flavin Adenine Dinucleotide Reduced [mitochondrion] + Proton [mitochondrion] + Nicotinamide Adenine Dinucleotide - Reduced [mitochondrion] + Stearoyl Coenzyme A (N-C18:0 Coenzyme A) [mitochondrion]
   Genes: Acadm

2034. Medium-Chain Acyl Coenzyme A Dehydrogenase
   Arachidoyl Coenzyme A [mitochondrion] + Flavin Adenine Dinucleotide Oxidized [mitochondrion] + 2.63207 prot_B1AR28 [cytoplasm] -> (2E)-Eicosenoyl Coenzyme A [mitochondrion] + Flavin Adenine Dinucleotide Reduced [mitochondrion]
   Genes: Acadvl

2035. Enoyl Coenzyme A Hydratase
   (2E)-Eicosenoyl Coenzyme A [mitochondrion] + Water [mitochondrion] + 0.00405221 prot_Q8BMS1 [cytoplasm] -> 3-Hydroxyeicosanoyl Coenzyme A [mitochondrion]
   Genes: Hadha

2036. 3-Hydroxyacyl Coenzyme A Dehydrogenase
   3-Hydroxyeicosanoyl Coenzyme A [mitochondrion] + Nicotinamide Adenine Dinucleotide [mitochondrion] + 1.87659 prot_A2AFQ2 [cytoplasm] -> 3-Oxoeicosanoyl Coenzyme A [mitochondrion] + Proton [mitochondrion] + Nicotinamide Adenine Dinucleotide - Reduced [mitochondrion]
   Genes: Hsd17b10

2037. Acetyl Coenzyme A C-Acyltransferase
   3-Oxoeicosanoyl Coenzyme A [mitochondrion] + Coenzyme A [mitochondrion] + 0.00405221 prot_Q8BMS1 [cytoplasm] -> Acetyl Coenzyme A [mitochondrion] + Stearoyl Coenzyme A (N-C18:0 Coenzyme A) [mitochondrion]
   Genes: Hadha

2038. Acetyl Coenzyme A C-Acyltransferase
   3-Oxoeicosanoyl Coenzyme A [mitochondrion] + Coenzyme A [mitochondrion] + 0.673437 prot_A0A0G2JER1 [cytoplasm] -> Acetyl Coenzyme A [mitochondrion] + Stearoyl Coenzyme A (N-C18:0 Coenzyme A) [mitochondrion]
   Genes: Hadhb

2039. Acetyl Coenzyme A C-Acyltransferase
   3-Oxoeicosanoyl Coenzyme A [mitochondrion] + Coenzyme A [mitochondrion] + 1.53423 prot_Q3UKH3 [cytoplasm] -> Acetyl Coenzyme A [mitochondrion] + Stearoyl Coenzyme A (N-C18:0 Coenzyme A) [mitochondrion]
   Genes: Acaa2

2040. 3-Hydroxyacyl Coenzyme A Dehydrogenase
   3-Hydroxyeicosanoyl Coenzyme A [mitochondrion] + Nicotinamide Adenine Dinucleotide [mitochondrion] + 0.00405221 prot_Q8BMS1 [cytoplasm] -> 3-Oxoeicosanoyl Coenzyme A [mitochondrion] + Proton [mitochondrion] + Nicotinamide Adenine Dinucleotide - Reduced [mitochondrion]
   Genes: Hadha

2041. 3-Hydroxyacyl Coenzyme A Dehydrogenase
   3-Hydroxyeicosanoyl Coenzyme A [mitochondrion] + Nicotinamide Adenine Dinucleotide [mitochondrion] + 0.00526876 prot_Q61425 [cytoplasm] -> 3-Oxoeicosanoyl Coenzyme A [mitochondrion] + Proton [mitochondrion] + Nicotinamide Adenine Dinucleotide - Reduced [mitochondrion]
   Genes: Hadh

2042. Enoyl Coenzyme A Hydratase
   (2E)-Eicosenoyl Coenzyme A [mitochondrion] + Water [mitochondrion] + 0.00154275 prot_Q8BH95 [cytoplasm] -> 3-Hydroxyeicosanoyl Coenzyme A [mitochondrion]
   Genes: Echs1

2043. Medium-Chain Acyl Coenzyme A Dehydrogenase
   Arachidoyl Coenzyme A [mitochondrion] + Flavin Adenine Dinucleotide Oxidized [mitochondrion] + 71.26 prot_A0A0R4J083 [cytoplasm] -> (2E)-Eicosenoyl Coenzyme A [mitochondrion] + Flavin Adenine Dinucleotide Reduced [mitochondrion]
   Genes: Acadl

2044. Medium-Chain Acyl Coenzyme A Dehydrogenase
   Arachidoyl Coenzyme A [mitochondrion] + Flavin Adenine Dinucleotide Oxidized [mitochondrion] + 98.898 prot_Q8BJT5 [cytoplasm] -> (2E)-Eicosenoyl Coenzyme A [mitochondrion] + Flavin Adenine Dinucleotide Reduced [mitochondrion]
   Genes: Acadm

2045. Medium-Chain Acyl Coenzyme A Dehydrogenase
   Arachidoyl Coenzyme A [mitochondrion] + Flavin Adenine Dinucleotide Oxidized [mitochondrion] + 0.263582 prot_Q8BTY0 [cytoplasm] -> (2E)-Eicosenoyl Coenzyme A [mitochondrion] + Flavin Adenine Dinucleotide Reduced [mitochondrion]
   Genes: Acad9

2046. Transport into the mitochondria (carnitine) (reversible)
   Eicosanoylcarnitine [mitochondrion] + 4.76839 prot_Q7TPW6 [cytoplasm] -> Eicosanoylcarnitine [cytoplasm]
   Genes: Slc25a20

2047. Transport into the mitochondria (carnitine)
   Eicosanoylcarnitine [cytoplasm] + 4.76839 prot_Q7TPW6 [cytoplasm] -> Eicosanoylcarnitine [mitochondrion]
   Genes: Slc25a20

2048. Beta oxidation of long chain fatty acid
   Adrenoyl Coenzyme A [mitochondrion] + Coenzyme A [mitochondrion] + Flavin Adenine Dinucleotide Oxidized [mitochondrion] + Water [mitochondrion] + Nicotinamide Adenine Dinucleotide [mitochondrion] + 516.832 prot_Q07417 [cytoplasm] -> Acetyl Coenzyme A [mitochondrion] + Arachidonoyl Coenzyme A [mitochondrion] + Flavin Adenine Dinucleotide Reduced [mitochondrion] + Proton [mitochondrion] + Nicotinamide Adenine Dinucleotide - Reduced [mitochondrion]
   Genes: Acads

2049. Enoyl Coenzyme A Hydratase
   Adrenoyl Coenzyme A [mitochondrion] + 10 Coenzyme A [mitochondrion] + 6 Flavin Adenine Dinucleotide Oxidized [mitochondrion] + 10 Water [mitochondrion] + 10 Nicotinamide Adenine Dinucleotide [mitochondrion] + 0.0135787 prot_Q8VCH0 [cytoplasm] -> 11 Acetyl Coenzyme A [mitochondrion] + 6 Flavin Adenine Dinucleotide Reduced [mitochondrion] + 10 Proton [mitochondrion] + 10 Nicotinamide Adenine Dinucleotide - Reduced [mitochondrion]
   Genes: Acaa1b

2050. Enoyl Coenzyme A Hydratase
   Adrenoyl Coenzyme A [mitochondrion] + 10 Coenzyme A [mitochondrion] + 6 Flavin Adenine Dinucleotide Oxidized [mitochondrion] + 10 Water [mitochondrion] + 10 Nicotinamide Adenine Dinucleotide [mitochondrion] + 1.53423 prot_Q3UKH3 [cytoplasm] -> 11 Acetyl Coenzyme A [mitochondrion] + 6 Flavin Adenine Dinucleotide Reduced [mitochondrion] + 10 Proton [mitochondrion] + 10 Nicotinamide Adenine Dinucleotide - Reduced [mitochondrion]
   Genes: Acaa2

2051. Enoyl Coenzyme A Hydratase
   Adrenoyl Coenzyme A [mitochondrion] + 10 Coenzyme A [mitochondrion] + 6 Flavin Adenine Dinucleotide Oxidized [mitochondrion] + 10 Water [mitochondrion] + 10 Nicotinamide Adenine Dinucleotide [mitochondrion] + 0.124808 prot_Q8BTY0 [cytoplasm] -> 11 Acetyl Coenzyme A [mitochondrion] + 6 Flavin Adenine Dinucleotide Reduced [mitochondrion] + 10 Proton [mitochondrion] + 10 Nicotinamide Adenine Dinucleotide - Reduced [mitochondrion]
   Genes: Acad9

2052. Enoyl Coenzyme A Hydratase
   Adrenoyl Coenzyme A [mitochondrion] + 10 Coenzyme A [mitochondrion] + 6 Flavin Adenine Dinucleotide Oxidized [mitochondrion] + 10 Water [mitochondrion] + 10 Nicotinamide Adenine Dinucleotide [mitochondrion] + 1.87659 prot_A2AFQ2 [cytoplasm] -> 11 Acetyl Coenzyme A [mitochondrion] + 6 Flavin Adenine Dinucleotide Reduced [mitochondrion] + 10 Proton [mitochondrion] + 10 Nicotinamide Adenine Dinucleotide - Reduced [mitochondrion]
   Genes: Hsd17b10

2053. Enoyl Coenzyme A Hydratase
   Adrenoyl Coenzyme A [mitochondrion] + 10 Coenzyme A [mitochondrion] + 6 Flavin Adenine Dinucleotide Oxidized [mitochondrion] + 10 Water [mitochondrion] + 10 Nicotinamide Adenine Dinucleotide [mitochondrion] + 1.82078 prot_B1AR28 [cytoplasm] -> 11 Acetyl Coenzyme A [mitochondrion] + 6 Flavin Adenine Dinucleotide Reduced [mitochondrion] + 10 Proton [mitochondrion] + 10 Nicotinamide Adenine Dinucleotide - Reduced [mitochondrion]
   Genes: Acadvl

2054. Enoyl Coenzyme A Hydratase
   Adrenoyl Coenzyme A [mitochondrion] + 10 Coenzyme A [mitochondrion] + 6 Flavin Adenine Dinucleotide Oxidized [mitochondrion] + 10 Water [mitochondrion] + 10 Nicotinamide Adenine Dinucleotide [mitochondrion] + 0.00405221 prot_Q8BMS1 [cytoplasm] -> 11 Acetyl Coenzyme A [mitochondrion] + 6 Flavin Adenine Dinucleotide Reduced [mitochondrion] + 10 Proton [mitochondrion] + 10 Nicotinamide Adenine Dinucleotide - Reduced [mitochondrion]
   Genes: Hadha

2055. Enoyl Coenzyme A Hydratase
   Adrenoyl Coenzyme A [mitochondrion] + 10 Coenzyme A [mitochondrion] + 6 Flavin Adenine Dinucleotide Oxidized [mitochondrion] + 10 Water [mitochondrion] + 10 Nicotinamide Adenine Dinucleotide [mitochondrion] + 71.26 prot_A0A0R4J083 [cytoplasm] -> 11 Acetyl Coenzyme A [mitochondrion] + 6 Flavin Adenine Dinucleotide Reduced [mitochondrion] + 10 Proton [mitochondrion] + 10 Nicotinamide Adenine Dinucleotide - Reduced [mitochondrion]
   Genes: Acadl

2056. Enoyl Coenzyme A Hydratase
   Adrenoyl Coenzyme A [mitochondrion] + 10 Coenzyme A [mitochondrion] + 6 Flavin Adenine Dinucleotide Oxidized [mitochondrion] + 10 Water [mitochondrion] + 10 Nicotinamide Adenine Dinucleotide [mitochondrion] + 47.3706 prot_Q8BJT5 [cytoplasm] -> 11 Acetyl Coenzyme A [mitochondrion] + 6 Flavin Adenine Dinucleotide Reduced [mitochondrion] + 10 Proton [mitochondrion] + 10 Nicotinamide Adenine Dinucleotide - Reduced [mitochondrion]
   Genes: Acadm

2057. Enoyl Coenzyme A Hydratase
   Adrenoyl Coenzyme A [mitochondrion] + 10 Coenzyme A [mitochondrion] + 6 Flavin Adenine Dinucleotide Oxidized [mitochondrion] + 10 Water [mitochondrion] + 10 Nicotinamide Adenine Dinucleotide [mitochondrion] + 0.00154275 prot_Q8BH95 [cytoplasm] -> 11 Acetyl Coenzyme A [mitochondrion] + 6 Flavin Adenine Dinucleotide Reduced [mitochondrion] + 10 Proton [mitochondrion] + 10 Nicotinamide Adenine Dinucleotide - Reduced [mitochondrion]
   Genes: Echs1

2058. Enoyl Coenzyme A Hydratase
   Adrenoyl Coenzyme A [mitochondrion] + 10 Coenzyme A [mitochondrion] + 6 Flavin Adenine Dinucleotide Oxidized [mitochondrion] + 10 Water [mitochondrion] + 10 Nicotinamide Adenine Dinucleotide [mitochondrion] + 0.54371 prot_A0A0G2JER1 [cytoplasm] -> 11 Acetyl Coenzyme A [mitochondrion] + 6 Flavin Adenine Dinucleotide Reduced [mitochondrion] + 10 Proton [mitochondrion] + 10 Nicotinamide Adenine Dinucleotide - Reduced [mitochondrion]
   Genes: Hadhb

2059. Enoyl Coenzyme A Hydratase
   Adrenoyl Coenzyme A [mitochondrion] + 10 Coenzyme A [mitochondrion] + 6 Flavin Adenine Dinucleotide Oxidized [mitochondrion] + 10 Water [mitochondrion] + 10 Nicotinamide Adenine Dinucleotide [mitochondrion] + 0.00526876 prot_Q61425 [cytoplasm] -> 11 Acetyl Coenzyme A [mitochondrion] + 6 Flavin Adenine Dinucleotide Reduced [mitochondrion] + 10 Proton [mitochondrion] + 10 Nicotinamide Adenine Dinucleotide - Reduced [mitochondrion]
   Genes: Hadh

2060. Transport into the mitochondria (carnitine) (reversible)
   Ocosatetraenoylcarnitine [mitochondrion] + 0.986865 prot_Q7TPW6 [cytoplasm] -> Ocosatetraenoylcarnitine [cytoplasm]
   Genes: Slc25a20

2061. Transport into the mitochondria (carnitine)
   Ocosatetraenoylcarnitine [cytoplasm] + 0.986865 prot_Q7TPW6 [cytoplasm] -> Ocosatetraenoylcarnitine [mitochondrion]
   Genes: Slc25a20

2062. Dodecenoyl Coenzyme A Isomerase (reversible)
   Trans,Cis,Cis-2,7,10-Hexadecatrienoyl Coenzyme A [mitochondrion] + 0.014322 prot_A0A3Q4EC00 [cytoplasm] -> 3Z,7Z,10Z-Hexadecatrienoyl Coenzyme A [mitochondrion]
   Genes: Eci1

2063. Dodecenoyl Coenzyme A Isomerase
   3Z,7Z,10Z-Hexadecatrienoyl Coenzyme A [mitochondrion] + 0.014322 prot_A0A3Q4EC00 [cytoplasm] -> Trans,Cis,Cis-2,7,10-Hexadecatrienoyl Coenzyme A [mitochondrion]
   Genes: Eci1

2064. Dodecenoyl Coenzyme A Isomerase (reversible)
   Trans,Cis,Cis-2,7,10-Hexadecatrienoyl Coenzyme A [mitochondrion] + 0.0214918 prot_Q3TCD4 [cytoplasm] -> 3Z,7Z,10Z-Hexadecatrienoyl Coenzyme A [mitochondrion]
   Genes: Eci2

2065. Dodecenoyl Coenzyme A Isomerase
   3Z,7Z,10Z-Hexadecatrienoyl Coenzyme A [mitochondrion] + 0.0214918 prot_Q3TCD4 [cytoplasm] -> Trans,Cis,Cis-2,7,10-Hexadecatrienoyl Coenzyme A [mitochondrion]
   Genes: Eci2

2066. Dodecenoyl Coenzyme A Isomerase (reversible)
   Trans,Cis,Cis-2,7,10-Hexadecatrienoyl Coenzyme A [mitochondrion] + 0.0164871 prot_Q9R0Z4 [cytoplasm] -> 3Z,7Z,10Z-Hexadecatrienoyl Coenzyme A [mitochondrion]
   Genes: Ehhadh

2067. Dodecenoyl Coenzyme A Isomerase
   3Z,7Z,10Z-Hexadecatrienoyl Coenzyme A [mitochondrion] + 0.0164871 prot_Q9R0Z4 [cytoplasm] -> Trans,Cis,Cis-2,7,10-Hexadecatrienoyl Coenzyme A [mitochondrion]
   Genes: Ehhadh

2068. Transport of 3-hydroxydecanoyl carnitine into extra cellular space
   3-Hydroxydecanoylcarnitine [cytoplasm] -> 3-Hydroxydecanoylcarnitine [extracellular]

2069. Transport of sebacoyl carnitine into extra cellular space
   Sebacoyl Carnitine [cytoplasm] -> Sebacoyl Carnitine [extracellular]

2070. Transport of Decadienoyl Carnitine into the Extra Cellular Space
   Decadienoyl Carnitine [cytoplasm] -> Decadienoyl Carnitine [extracellular]

2071. Transport of Decenoyl Carnitine into Extra Cellular Space
   Decenoyl Carnitine [cytoplasm] -> Decenoyl Carnitine [extracellular]

2072. Transport of Decanoyl Carnitine into Extra Cellular Space
   Decanoyl Carnitine [cytoplasm] -> Decanoyl Carnitine [extracellular]

2073. Fatty acid  CoA ligase  octadecanoate, EC 6.2.1.3
   Adenosine Triphosphate + Coenzyme A + Octadecanoate (N-C18:0) + 2184.88 prot_A0A286YCF3 -> Adenosine Monophosphate + Diphosphate + Stearoyl Coenzyme A (N-C18:0 Coenzyme A)  (cytoplasm)
   Genes: Acsl5

2074. Fatty acid  CoA ligase  octadecanoate, EC 6.2.1.3
   Adenosine Triphosphate + Coenzyme A + Octadecanoate (N-C18:0) + 0.00151309 prot_A0A1B0GRS8 -> Adenosine Monophosphate + Diphosphate + Stearoyl Coenzyme A (N-C18:0 Coenzyme A)  (cytoplasm)
   Genes: Acsl1

2075. Fatty acid  CoA ligase  octadecenoate
   Adenosine Triphosphate + Coenzyme A + Octadecenoate (N-C18:1) + 0.00151309 prot_A0A1B0GRS8 -> Adenosine Monophosphate + Octadecenoyl Coenzyme A (N-C18:1 Coenzyme A) + Diphosphate  (cytoplasm)
   Genes: Acsl1

2076. Fatty acid  CoA ligase  octadecenoate
   Adenosine Triphosphate + Coenzyme A + Octadecenoate (N-C18:1) + 9.26058 prot_D3Z4I4 -> Adenosine Monophosphate + Octadecenoyl Coenzyme A (N-C18:1 Coenzyme A) + Diphosphate  (cytoplasm)
   Genes: Acsl3

2077. Fatty acid  CoA ligase  octadecenoate
   Adenosine Triphosphate + Coenzyme A + Octadecenoate (N-C18:1) + 1.50764 prot_Q9QUJ7 -> Adenosine Monophosphate + Octadecenoyl Coenzyme A (N-C18:1 Coenzyme A) + Diphosphate  (cytoplasm)
   Genes: Acsl4

2078. Fatty acid  CoA ligase  octadecenoate
   Adenosine Triphosphate + Coenzyme A + Octadecenoate (N-C18:1) + 8.65656 prot_Q2XU92 -> Adenosine Monophosphate + Octadecenoyl Coenzyme A (N-C18:1 Coenzyme A) + Diphosphate  (cytoplasm)
   Genes: Acsbg2

2079. Fatty-acid--CoA ligase
   Arachidic Acid + Adenosine Triphosphate + Coenzyme A + 0.00151309 prot_A0A1B0GRS8 -> Adenosine Monophosphate + Arachidoyl Coenzyme A + Diphosphate  (cytoplasm)
   Genes: Acsl1

2080. Fatty-acid--CoA ligase, EC 6.2.1.24
   Adenosine Triphosphate + Coenzyme A + Phytanate + 5.5421 prot_O35488 -> Adenosine Monophosphate + Phytanoyl Coenzyme A + Diphosphate  (cytoplasm)
   Genes: Slc27a2

2081. Fatty-Acid- Coenzyme A Ligase
   Adenosine Triphosphate + Coenzyme A + Lignocerate + 0.00151309 prot_A0A1B0GRS8 -> Adenosine Monophosphate + Diphosphate + Tetracosanoyl Coenzyme A  (cytoplasm)
   Genes: Acsl1

2082. Fatty-acid--CoA ligase
   Adenosine Triphosphate + Coenzyme A + Nervonic Acid + 0.00151309 prot_A0A1B0GRS8 -> Adenosine Monophosphate + Cis-15-Tetracosenoyl Coenzyme A + Diphosphate  (cytoplasm)
   Genes: Acsl1

2083. Fatty-acid--CoA ligase (butanoate), mitochondrial, EC 6.2.1.2
   Adenosine Triphosphate [mitochondrion] + Butyrate [mitochondrion] + Coenzyme A [mitochondrion] + 4.00124 prot_Q91VA0 [cytoplasm] -> Adenosine Monophosphate [mitochondrion] + Butanoyl Coenzyme A [mitochondrion] + Diphosphate [mitochondrion]
   Genes: Acsm1

2084. Fatty-acid--CoA ligase (octanoate), EC 6.2.1.3
   Adenosine Triphosphate + Coenzyme A + Octanoate (N-C8:0) + 11.5528 prot_D3Z4I4 -> Adenosine Monophosphate + Octanoyl Coenzyme A (N-C8:0 Coenzyme A) + Diphosphate  (cytoplasm)
   Genes: Acsl3

2085. Fatty Acid Omega Oxidation (C16->W-Ohc16), Endoplasmatic Reticulum
   Proton [endoplasmic_reticulum] + Hexadecanoate (N-C16:0) [endoplasmic_reticulum] + Nicotinamide Adenine Dinucleotide Phosphate - Reduced [endoplasmic_reticulum] + Oxygen [endoplasmic_reticulum] + 38.9664 prot_Q99N16 [cytoplasm] + 38.9534 prot_Q99N19 [cytoplasm] -> Water [endoplasmic_reticulum] + Nicotinamide Adenine Dinucleotide Phosphate [endoplasmic_reticulum] + Omega Hydroxy Hexadecanoate (N-C16:0) [endoplasmic_reticulum]
   Genes: Cyp4f18 and Cyp4f13

2086. Transport of W-Hydroxypalmitic Acid by Diffusion
   Omega Hydroxy Hexadecanoate (N-C16:0) [endoplasmic_reticulum] -> Omega Hydroxy Hexadecanoate (N-C16:0) [cytoplasm]

2087. Fatty Acid Omega Oxidation (W-Ohc16->C16Dc)
   Water + 2 Nicotinamide Adenine Dinucleotide + 0.578729 prot_A0A0G2JDX2 + 5.12172 prot_B1ATI0 + Omega Hydroxy Hexadecanoate (N-C16:0) -> 3 Proton + Hexadecanediocacid + 2 Nicotinamide Adenine Dinucleotide - Reduced  (cytoplasm)
   Genes: Adh5 and Aldh3a2

2088. Transport of Hexadecanedioc Acid by Diffusion
   Hexadecanediocacid [cytoplasm] -> Hexadecanediocacid [endoplasmic_reticulum]

2089. Fatty Acid Activation (C16Dc), Endoplasmatic Reticulum
   Adenosine Triphosphate [endoplasmic_reticulum] + Coenzyme A [endoplasmic_reticulum] + Hexadecanediocacid [endoplasmic_reticulum] + 2457.99 prot_A0A286YCF3 [cytoplasm] -> Adenosine Monophosphate [endoplasmic_reticulum] + Hexadecanedioyl Coenzyme A [endoplasmic_reticulum] + Diphosphate [endoplasmic_reticulum]
   Genes: Acsl5

2090. Transport of Hexadecanedioyl Coa
   Hexadecanedioyl Coenzyme A [endoplasmic_reticulum] + 0.00981012 prot_D3Z563 [cytoplasm] -> Hexadecanedioyl Coenzyme A [cytoplasm]
   Genes: Dbi

2091. Transport of Hexadecanedioyl Coa (reversible)
   Hexadecanedioyl Coenzyme A [cytoplasm] + 0.00981012 prot_D3Z563 [cytoplasm] -> Hexadecanedioyl Coenzyme A [endoplasmic_reticulum]
   Genes: Dbi

2092. Transport of Hexadecanedioyl Coa
   Hexadecanedioyl Coenzyme A [endoplasmic_reticulum] + 0.00981012 prot_D3Z563 [cytoplasm] -> Hexadecanedioyl Coenzyme A [peroxisome]
   Genes: Dbi

2093. Fatty Acid Beta Oxidation (C16Dc->C14Dc), Peroxisomal
   Coenzyme A [peroxisome] + Water [peroxisome] + Hexadecanedioyl Coenzyme A [peroxisome] + Nicotinamide Adenine Dinucleotide [peroxisome] + Oxygen [peroxisome] + 0.0216145 prot_A2A848 [cytoplasm] + 0.0245315 prot_P51660 [cytoplasm] + 0.0135787 prot_Q8VCH0 [cytoplasm] + 0.00989228 prot_Q9R0Z4 [cytoplasm] -> Acetyl Coenzyme A [peroxisome] + Tetradecanedioyl Coenzyme A [peroxisome] + Hydrogen Peroxide [peroxisome] + Proton [peroxisome] + Nicotinamide Adenine Dinucleotide - Reduced [peroxisome]
   Genes: Acox1 and Ehhadh and Hsd17b4 and Acaa1b

2094. Fatty Acid Beta Oxidation (C14Dc->C12Dc), Peroxisomal
   Tetradecanedioyl Coenzyme A [peroxisome] + Coenzyme A [peroxisome] + Water [peroxisome] + Nicotinamide Adenine Dinucleotide [peroxisome] + Oxygen [peroxisome] + 0.0216145 prot_A2A848 [cytoplasm] + 0.0245315 prot_P51660 [cytoplasm] + 0.0135787 prot_Q8VCH0 [cytoplasm] + 0.00989228 prot_Q9R0Z4 [cytoplasm] -> Acetyl Coenzyme A [peroxisome] + Dodecanedioyl Coenzyme A [peroxisome] + Hydrogen Peroxide [peroxisome] + Proton [peroxisome] + Nicotinamide Adenine Dinucleotide - Reduced [peroxisome]
   Genes: Acox1 and Ehhadh and Hsd17b4 and Acaa1b

2095. Transport of Hexadecanedioc Acid by Diffusion (reversible)
   Hexadecanediocacid [endoplasmic_reticulum] -> Hexadecanediocacid [cytoplasm]

2096. Transport of W-Hydroxypalmitic Acid by Diffusion (reversible)
   Omega Hydroxy Hexadecanoate (N-C16:0) [cytoplasm] -> Omega Hydroxy Hexadecanoate (N-C16:0) [endoplasmic_reticulum]

2097. Beta oxidation of long chain fatty acid
   Coenzyme A [peroxisome] + Water [peroxisome] + Nicotinamide Adenine Dinucleotide [peroxisome] + Oxygen [peroxisome] + 0.0216145 prot_A2A848 [cytoplasm] + 0.0245315 prot_P51660 [cytoplasm] + 0.0135787 prot_Q8VCH0 [cytoplasm] + (9Z,12Z,15Z,18Z)-Tetracosatetraenoyl Coenzyme A [peroxisome] -> Acetyl Coenzyme A [peroxisome] + Adrenoyl Coenzyme A [peroxisome] + Hydrogen Peroxide [peroxisome] + Proton [peroxisome] + Nicotinamide Adenine Dinucleotide - Reduced [peroxisome]
   Genes: Acox1 and Hsd17b4 and Acaa1b

2098. Beta oxidation of long chain fatty acid
   Adrenoyl Coenzyme A [peroxisome] + Coenzyme A [peroxisome] + Water [peroxisome] + Nicotinamide Adenine Dinucleotide [peroxisome] + Oxygen [peroxisome] + 0.0216145 prot_A2A848 [cytoplasm] + 0.0245315 prot_P51660 [cytoplasm] + 0.0135787 prot_Q8VCH0 [cytoplasm] -> Acetyl Coenzyme A [peroxisome] + Arachidonoyl Coenzyme A [peroxisome] + Hydrogen Peroxide [peroxisome] + Proton [peroxisome] + Nicotinamide Adenine Dinucleotide - Reduced [peroxisome]
   Genes: Hsd17b4 and Acaa1b and Acox1

2099. Acyl Coenzyme A Oxidase
   Arachidonoyl Coenzyme A [peroxisome] + Oxygen [peroxisome] + 0.116573 prot_A0A0J9YVH1 [cytoplasm] -> 2-Trans-Cis,Cis,Cis,Cis-4,8,11,14-Eicosapentaenoyl Coenzyme A [peroxisome] + Hydrogen Peroxide [peroxisome]
   Genes: Acox3

2100. Acyl Coenzyme A Oxidase
   Arachidonoyl Coenzyme A [peroxisome] + Oxygen [peroxisome] + 223.762 prot_E9Q5T5 [cytoplasm] -> 2-Trans-Cis,Cis,Cis,Cis-4,8,11,14-Eicosapentaenoyl Coenzyme A [peroxisome] + Hydrogen Peroxide [peroxisome]
   Genes: Acox2

2101. Acyl Coenzyme A Oxidase
   Arachidonoyl Coenzyme A [peroxisome] + Oxygen [peroxisome] + 5.60607 prot_A2A848 [cytoplasm] -> 2-Trans-Cis,Cis,Cis,Cis-4,8,11,14-Eicosapentaenoyl Coenzyme A [peroxisome] + Hydrogen Peroxide [peroxisome]
   Genes: Acox1

2102. Beta oxidation of long chain fatty acid
   Adrenoyl Coenzyme A [peroxisome] + Coenzyme A [peroxisome] + Water [peroxisome] + Nicotinamide Adenine Dinucleotide [peroxisome] + Oxygen [peroxisome] + 0.0216145 prot_A2A848 [cytoplasm] + 0.0135787 prot_Q8VCH0 [cytoplasm] + 0.00989228 prot_Q9R0Z4 [cytoplasm] -> Acetyl Coenzyme A [peroxisome] + Arachidonoyl Coenzyme A [peroxisome] + Hydrogen Peroxide [peroxisome] + Proton [peroxisome] + Nicotinamide Adenine Dinucleotide - Reduced [peroxisome]
   Genes: Acox1 and Acaa1b and Ehhadh

2103. Beta oxidation of long chain fatty acid
   Adrenoyl Coenzyme A [peroxisome] + Coenzyme A [peroxisome] + Water [peroxisome] + Nicotinamide Adenine Dinucleotide [peroxisome] + Oxygen [peroxisome] + 0.0216145 prot_A2A848 [cytoplasm] + 0.0135787 prot_Q8VCH0 [cytoplasm] + 0.00989228 prot_Q9R0Z4 [cytoplasm] -> Acetyl Coenzyme A [peroxisome] + Arachidonoyl Coenzyme A [peroxisome] + Hydrogen Peroxide [peroxisome] + Proton [peroxisome] + Nicotinamide Adenine Dinucleotide - Reduced [peroxisome]
   Genes: Acaa1b and Acox1 and Ehhadh

2104. Beta oxidation of long chain fatty acid
   Adrenoyl Coenzyme A [peroxisome] + Coenzyme A [peroxisome] + Water [peroxisome] + Nicotinamide Adenine Dinucleotide [peroxisome] + Oxygen [peroxisome] + 0.0216145 prot_A2A848 [cytoplasm] + 0.0245315 prot_P51660 [cytoplasm] + 0.0135787 prot_Q8VCH0 [cytoplasm] -> Acetyl Coenzyme A [peroxisome] + Arachidonoyl Coenzyme A [peroxisome] + Hydrogen Peroxide [peroxisome] + Proton [peroxisome] + Nicotinamide Adenine Dinucleotide - Reduced [peroxisome]
   Genes: Acox1 and Hsd17b4 and Acaa1b

Subsystem: Fatty acid oxidation